A KEGG organism pathway
Organism: Thermaerobacter sp. PB12/4term (Prokaryotes > Bacteria > Clostridia > Thermaerobacter)
The steps and any description are KEGG's general ones. This genome's genes are matched to them by orthology.

Reaction sequence 1
Step 1: Palmitoyl-CoA => trans-Hexadec-2-enoyl-CoA. Palmitoyl-CoA + FAD <=> trans-Hexadec-2-enoyl-CoA + FADH2 (R01279, EC 1.3.8.7). Catalysed by acyl-CoA dehydrogenase: DYI95_009115, DYI95_009300, DYI95_006605.
Step 2: trans-Hexadec-2-enoyl-CoA <=> (S)-3-Hydroxyhexadecanoyl-CoA. (S)-3-Hydroxyhexadecanoyl-CoA <=> trans-Hexadec-2-enoyl-CoA + H2O (R04738, EC 4.2.1.17). Catalysed by enoyl-CoA hydratase: DYI95_007015.
Step 3: (S)-3-Hydroxyhexadecanoyl-CoA <=> 3-Oxopalmitoyl-CoA. (S)-3-Hydroxyhexadecanoyl-CoA + NAD+ <=> 3-Oxopalmitoyl-CoA + NADH + H+ (R04737, EC 1.1.1.35). Catalysed by 3-hydroxyacyl-CoA dehydrogenase: DYI95_004470.
Step 4: 3-Oxopalmitoyl-CoA <=> Tetradecanoyl-CoA + Acetyl-CoA. Tetradecanoyl-CoA + Acetyl-CoA <=> CoA + 3-Oxopalmitoyl-CoA (R03991, EC 2.3.1.16). Catalysed by acetyl-CoA acyltransferase: DYI95_001730, DYI95_004475.
Step 5: Tetradecanoyl-CoA => trans-Tetradec-2-enoyl-CoA. Tetradecanoyl-CoA + FAD <=> trans-Tetradec-2-enoyl-CoA + FADH2 (R03990, EC 1.3.8.7). Catalysed by acyl-CoA dehydrogenase: DYI95_009115, DYI95_009300, DYI95_006605.
Step 6: trans-Tetradec-2-enoyl-CoA <=> (S)-3-Hydroxytetradecanoyl-CoA. (S)-3-Hydroxytetradecanoyl-CoA <=> trans-Tetradec-2-enoyl-CoA + H2O (R04740, EC 4.2.1.17). Catalysed by enoyl-CoA hydratase: DYI95_007015.
Step 7: (S)-3-Hydroxytetradecanoyl-CoA <=> 3-Oxotetradecanoyl-CoA. (S)-3-Hydroxytetradecanoyl-CoA + NAD+ <=> 3-Oxotetradecanoyl-CoA + NADH (R04739, EC 1.1.1.35). Catalysed by 3-hydroxyacyl-CoA dehydrogenase: DYI95_004470.
Step 8: 3-Oxotetradecanoyl-CoA <=> Lauroyl-CoA + Acetyl-CoA. Lauroyl-CoA + Acetyl-CoA <=> CoA + 3-Oxotetradecanoyl-CoA (R03858, EC 2.3.1.16). Catalysed by acetyl-CoA acyltransferase: DYI95_001730, DYI95_004475.
Step 9: Lauroyl-CoA => 2-trans-Dodecenoyl-CoA. Lauroyl-CoA + FAD <=> 2-trans-Dodecenoyl-CoA + FADH2 (R03857, EC 1.3.8.7). Catalysed by acyl-CoA dehydrogenase: DYI95_009115, DYI95_009300, DYI95_006605.
Step 10: 2-trans-Dodecenoyl-CoA <=> (S)-3-Hydroxydodecanoyl-CoA. (S)-3-Hydroxydodecanoyl-CoA <=> 2-trans-Dodecenoyl-CoA + H2O (R04170, EC 4.2.1.17). Catalysed by enoyl-CoA hydratase: DYI95_007015.
Step 11: (S)-3-Hydroxydodecanoyl-CoA <=> 3-Oxododecanoyl-CoA. (S)-3-Hydroxydodecanoyl-CoA + NAD+ <=> 3-Oxododecanoyl-CoA + NADH + H+ (R04741, EC 1.1.1.35). Catalysed by 3-hydroxyacyl-CoA dehydrogenase: DYI95_004470.
Step 12: 3-Oxododecanoyl-CoA <=> Decanoyl-CoA + Acetyl-CoA. Decanoyl-CoA + Acetyl-CoA <=> CoA + 3-Oxododecanoyl-CoA (R04742, EC 2.3.1.16). Catalysed by acetyl-CoA acyltransferase: DYI95_001730, DYI95_004475.
Step 13: Decanoyl-CoA => trans-Dec-2-enoyl-CoA. Decanoyl-CoA + FAD <=> trans-Dec-2-enoyl-CoA + FADH2 (R04754, EC 1.3.8.7). Catalysed by acyl-CoA dehydrogenase: DYI95_009115, DYI95_009300, DYI95_006605.
Step 14: trans-Dec-2-enoyl-CoA <=> (S)-Hydroxydecanoyl-CoA. (S)-Hydroxydecanoyl-CoA <=> trans-Dec-2-enoyl-CoA + H2O (R04744, EC 4.2.1.17). Catalysed by enoyl-CoA hydratase: DYI95_007015.
Step 15: (S)-Hydroxydecanoyl-CoA <=> 3-Oxodecanoyl-CoA. (S)-Hydroxydecanoyl-CoA + NAD+ <=> 3-Oxodecanoyl-CoA + NADH + H+ (R04743, EC 1.1.1.35). Catalysed by 3-hydroxyacyl-CoA dehydrogenase: DYI95_004470.
Step 16: 3-Oxodecanoyl-CoA <=> Octanoyl-CoA + Acetyl-CoA. Octanoyl-CoA + Acetyl-CoA <=> CoA + 3-Oxodecanoyl-CoA (R03778, EC 2.3.1.16). Catalysed by acetyl-CoA acyltransferase: DYI95_001730, DYI95_004475.
Step 17: Octanoyl-CoA => trans-Oct-2-enoyl-CoA. Octanoyl-CoA + FAD <=> trans-Oct-2-enoyl-CoA + FADH2 (R03777, EC 1.3.8.7). Catalysed by acyl-CoA dehydrogenase: DYI95_009115, DYI95_009300, DYI95_006605.
Step 18: trans-Oct-2-enoyl-CoA <=> (S)-3-Hydroxyoctanoyl-CoA. (S)-3-Hydroxyoctanoyl-CoA <=> trans-Oct-2-enoyl-CoA + H2O (R04746, EC 4.2.1.17). Catalysed by enoyl-CoA hydratase: DYI95_007015.
Step 19: (S)-3-Hydroxyoctanoyl-CoA <=> 3-Oxooctanoyl-CoA. (S)-3-Hydroxyoctanoyl-CoA + NAD+ <=> 3-Oxooctanoyl-CoA + NADH + H+ (R04745, EC 1.1.1.35). Catalysed by 3-hydroxyacyl-CoA dehydrogenase: DYI95_004470.
Step 20: 3-Oxooctanoyl-CoA <=> Hexanoyl-CoA + Acetyl-CoA. Hexanoyl-CoA + Acetyl-CoA <=> CoA + 3-Oxooctanoyl-CoA (R04747, EC 2.3.1.16). Catalysed by acetyl-CoA acyltransferase: DYI95_001730, DYI95_004475.
Step 21: Hexanoyl-CoA => trans-Hex-2-enoyl-CoA. Hexanoyl-CoA + FAD <=> trans-Hex-2-enoyl-CoA + FADH2 (R04751, EC 1.3.8.1, 1.3.8.7). Catalysed by butyryl-CoA dehydrogenase: DYI95_006245; acyl-CoA dehydrogenase: DYI95_009115, DYI95_009300, DYI95_006605.
Step 22: trans-Hex-2-enoyl-CoA <=> (S)-Hydroxyhexanoyl-CoA. (S)-Hydroxyhexanoyl-CoA <=> trans-Hex-2-enoyl-CoA + H2O (R04749, EC 4.2.1.17). Catalysed by enoyl-CoA hydratase: DYI95_007015.
Step 23: (S)-Hydroxyhexanoyl-CoA <=> 3-Oxohexanoyl-CoA. (S)-Hydroxyhexanoyl-CoA + NAD+ <=> 3-Oxohexanoyl-CoA + NADH + H+ (R04748, EC 1.1.1.35). Catalysed by 3-hydroxyacyl-CoA dehydrogenase: DYI95_004470.
Step 24: 3-Oxohexanoyl-CoA <=> Butanoyl-CoA + Acetyl-CoA. Acetyl-CoA + Butanoyl-CoA <=> CoA + 3-Oxohexanoyl-CoA (R01177, EC 2.3.1.16, 2.3.1.9). Catalysed by acetyl-CoA C-acetyltransferase: DYI95_009140, DYI95_001205; acetyl-CoA acyltransferase: DYI95_001730, DYI95_004475.
Step 25: Butanoyl-CoA => Crotonoyl-CoA. Butanoyl-CoA + FAD <=> FADH2 + Crotonoyl-CoA (R01175, EC 1.3.8.1, 1.3.8.7). Catalysed by butyryl-CoA dehydrogenase: DYI95_006245; acyl-CoA dehydrogenase: DYI95_009115, DYI95_009300, DYI95_006605.
Step 26: Crotonoyl-CoA <=> (S)-3-Hydroxybutanoyl-CoA. (S)-3-Hydroxybutanoyl-CoA <=> Crotonoyl-CoA + H2O (R03026, EC 4.2.1.17). Catalysed by enoyl-CoA hydratase: DYI95_007015.
Step 27: (S)-3-Hydroxybutanoyl-CoA <=> Acetoacetyl-CoA. (S)-3-Hydroxybutanoyl-CoA + NAD+ <=> Acetoacetyl-CoA + NADH + H+ (R01975, EC 1.1.1.35). Catalysed by 3-hydroxyacyl-CoA dehydrogenase: DYI95_004470.
Step 28: Acetoacetyl-CoA <=> Acetyl-CoA. 2 Acetyl-CoA <=> CoA + Acetoacetyl-CoA (R00238, EC 2.3.1.16, 2.3.1.9). Catalysed by acetyl-CoA C-acetyltransferase: DYI95_009140, DYI95_001205; acetyl-CoA acyltransferase: DYI95_001730, DYI95_004475.

Further reactions
- Hexadecanoic acid <=> Palmitoyl-CoA. ATP + Hexadecanoic acid + CoA <=> AMP + Palmitoyl-CoA + Diphosphate (R01280, EC 6.2.1.3). Catalysed by long-chain-fatty-acid---CoA ligase: DYI95_009085, DYI95_009135, DYI95_002145, DYI95_006675.
- Glutaryl-CoA => Crotonoyl-CoA. Glutaryl-CoA + FAD <=> FADH2 + Crotonoyl-CoA + CO2 (R02487, EC 1.3.8.6). Catalysed by glutaryl-CoA dehydrogenase: DYI95_003610.
- Primary alcohol <=> Aldehyde. Primary alcohol + NAD+ <=> Aldehyde + NADH + H+ (R00623, EC 1.1.1.1). Catalysed by alcohol dehydrogenase, propanol-preferring: DYI95_010595.

Name of this pathway: Fatty acid degradation - Thermaerobacter sp. PB12/4term
KEGG pathway thep00071
Class: Metabolism > Lipid metabolism

Modules complete in this genome
- beta-Oxidation, acyl-CoA synthesis (M00086)
- beta-Oxidation (M00087)
